A KEGG organism pathway
Organism: Corynebacterium pseudotuberculosis 48252 (Prokaryotes > Bacteria > Actinomycetota > Corynebacterium)
Genes are placed on KEGG's reference pathway by orthology. The organism may not use every step.

[Genes]
  CPTA_00542: Peptidyl-prolyl cis-trans isomerase [K03767; EC 5.2.1.8]

Name of this pathway: Viral life cycle - HIV-1 - Corynebacterium pseudotuberculosis 48252
KEGG pathway cpse03250
Class: Genetic Information Processing > Information processing in viruses
